Pathway: Nicotinate and nicotinamide metabolism - Streptomyces sp. Mg1
KEGG pathway strm00760
Organism: Streptomyces sp. Mg1 (Prokaryotes > Bacteria > Actinomycetota > Streptomyces)
Genes are placed on KEGG's reference pathway by orthology. The organism may not use every step.
Class: Metabolism > Metabolism of cofactors and vitamins

[NAD biosynthesis, aspartate => quinolinate => NAD (module M00115, complete in this genome)]
(1) L-Aspartate => Iminoaspartate. L-Aspartate + Oxygen <=> Iminoaspartate + Hydrogen peroxide (R00481, EC 1.4.3.16). Catalysed by L-aspartate oxidase: M444_19685.
(2) Iminoaspartate => Quinolinate. Quinolinate + 2 H2O + Orthophosphate <=> Iminoaspartate + Glycerone phosphate (R04292, EC 2.5.1.72). Catalysed by quinolinate synthase: M444_11050.
(3) Quinolinate => Nicotinate D-ribonucleotide. Nicotinate D-ribonucleotide + Diphosphate + CO2 <=> Quinolinate + 5-Phospho-alpha-D-ribose 1-diphosphate (R03348, EC 2.4.2.19). Catalysed by nicotinate-nucleotide pyrophosphorylase (carboxylating): M444_19690.
(4) Nicotinate D-ribonucleotide <=> Deamino-NAD+. ATP + Nicotinate D-ribonucleotide <=> Diphosphate + Deamino-NAD+ (R03005, EC 2.7.7.1, 2.7.7.18). Catalysed by nicotinate-nucleotide adenylyltransferase: M444_12610; HTH-type transcriptional regulator, transcriptional repressor of NAD biosynthesis genes: M444_09170.
(5) Deamino-NAD+ => NAD+. ATP + Deamino-NAD+ + Ammonia <=> AMP + Diphosphate + NAD+ (R00189, EC 6.3.1.5). Catalysed by NAD+ synthase: M444_31045. Alternatively: ATP + Deamino-NAD+ + L-Glutamine + H2O <=> AMP + Diphosphate + NAD+ + L-Glutamate (R00257, EC 6.3.5.1). Catalysed by NAD+ synthase (glutamine-hydrolysing): M444_11480.

[Further reactions]
  Succinate semialdehyde => Succinate. Succinate semialdehyde + NAD+ + H2O <=> Succinate + NADH + H+ (R00713, EC 1.2.1.16). Catalysed by succinate-semialdehyde dehydrogenase / glutarate-semialdehyde dehydrogenase: gabD2 (M444_21070), M444_29220.
  Succinate semialdehyde => Succinate. Succinate semialdehyde + NADP+ + H2O <=> Succinate + NADPH + H+ (R00714, EC 1.2.1.16, 1.2.1.79). Catalysed by succinate-semialdehyde dehydrogenase / glutarate-semialdehyde dehydrogenase: gabD2, M444_29220.
  Nicotinate D-ribonucleotide <=> Nicotinate. Nicotinate D-ribonucleotide + Diphosphate + ADP + Orthophosphate <=> Nicotinate + 5-Phospho-alpha-D-ribose 1-diphosphate + ATP + H2O + H+ (R01724, EC 6.3.4.21). Catalysed by nicotinate phosphoribosyltransferase: M444_02180, M444_13825.
  Nicotinate D-ribonucleotide => Nicotinate D-ribonucleoside. Nicotinate D-ribonucleotide + H2O <=> Nicotinate D-ribonucleoside + Orthophosphate (R03346, EC 3.1.3.5). Catalysed by 5'-nucleotidase: M444_30205, M444_16595; 5'-nucleotidase: M444_13585.
  Nicotinate D-ribonucleoside <=> Nicotinate. Nicotinate D-ribonucleoside + Orthophosphate <=> Nicotinate + alpha-D-Ribose 1-phosphate + H+ (R02295, EC 2.4.2.1). Catalysed by purine-nucleoside phosphorylase: M444_21620.
  Deamino-NAD+ => Nicotinate D-ribonucleotide. Deamino-NAD+ + H2O <=> AMP + Nicotinate D-ribonucleotide (R03004, EC 3.6.1.22). Catalysed by NAD+ diphosphatase: M444_22725.
  Nicotinamide => Nicotinate. Nicotinamide + H2O <=> Nicotinate + Ammonia (R01268, EC 3.5.1.19). Catalysed by nicotinamidase/pyrazinamidase: M444_13830.
  NAD+ => Nicotinamide D-ribonucleotide. NAD+ + H2O <=> AMP + Nicotinamide D-ribonucleotide (R00103, EC 3.6.1.22). Catalysed by NAD+ diphosphatase: M444_22725.
  Nicotinamide D-ribonucleotide <=> NAD+. ATP + Nicotinamide D-ribonucleotide <=> Diphosphate + NAD+ (R00137, EC 2.7.7.1, 2.7.7.18). Catalysed by nicotinate-nucleotide adenylyltransferase: M444_12610; HTH-type transcriptional regulator, transcriptional repressor of NAD biosynthesis genes: M444_09170.
  NAD+ => NADP+. ATP + NAD+ <=> ADP + NADP+ (R00104, EC 2.7.1.23). Catalysed by NAD+ kinase: ppnK (M444_09265).
  NAD+ => Nicotinamide. NAD+ + Histone N6-acetyl-L-lysine + H2O <=> Nicotinamide + Histone-L-lysine + O-Acetyl-ADP-ribose + H+ (R10633, EC 2.3.1.286). Catalysed by NAD-dependent protein deacetylase/lipoamidase: M444_05810.
  NAD+ => Nicotinamide. NAD+ + Protein N6-acetyl-L-lysine + H2O <=> Nicotinamide + Protein lysine + O-Acetyl-ADP-ribose + H+ (R10634, EC 2.3.1.286). Catalysed by NAD-dependent protein deacetylase/lipoamidase: M444_05810.
  NAD+ <=> NADP+. NADPH + NAD+ + H+ <=> NADP+ + NADH + H+ (R13176, EC 7.1.1.1). Catalysed by proton-translocating NAD(P)+ transhydrogenase subunit alpha: M444_02330.
  Nicotinamide D-ribonucleotide => Nicotinate D-ribonucleotide. Nicotinamide D-ribonucleotide + H2O <=> Nicotinate D-ribonucleotide + Ammonia (R02322, EC 3.5.1.42). Catalysed by nicotinamide-nucleotide amidase: M444_25390.
  Nicotinamide D-ribonucleotide => Nicotinamide-beta-riboside. Nicotinamide D-ribonucleotide + H2O <=> Nicotinamide-beta-riboside + Orthophosphate (R02323, EC 3.1.3.5). Catalysed by 5'-nucleotidase: M444_30205, M444_16595; 5'-nucleotidase: M444_13585.
  Nicotinamide-beta-riboside <=> Nicotinamide. Nicotinamide-beta-riboside + Orthophosphate <=> Nicotinamide + alpha-D-Ribose 1-phosphate (R02294, EC 2.4.2.1). Catalysed by purine-nucleoside phosphorylase: M444_21620.
  Nicotinamide-beta-riboside => Nicotinamide D-ribonucleotide. ATP + Nicotinamide-beta-riboside <=> ADP + Nicotinamide D-ribonucleotide (R02324, EC 2.7.1.22). Catalysed by HTH-type transcriptional regulator, transcriptional repressor of NAD biosynthesis genes: M444_09170.

[Modules complete in this genome]
  NAD biosynthesis, aspartate => quinolinate => NAD (M00115)
